AGORA2 Lachnospiraceae bacterium 9 1 43BFAA: Pentose and glucuronate interconversions
Organism: Lachnospiraceae bacterium 9 1 43BFAA
9 reactions and 11 genes.
Reactions are grouped by the subsystem they have in other AGORA2 strains.

reaction | equation | compartment | EC | gene rule | PMID
GUI1: glucuronate isomerase (D-glucuronate) | D-glucuronate <-> D-Fructuronate | cytoplasm | 5.3.1.12 | HMPREF0987_RS01765 or HMPREF0987_RS11030 | -
MANAO: Mannonate oxidoreductase | D-Mannonate + Nicotinamide adenine dinucleotide <-> D-Fructuronate + proton + Nicotinamide adenine dinucleotide - reduced | cytoplasm | 1.1.1.57 | HMPREF0987_RS11005 or HMPREF0987_RS01770 | -
GUI2: glucuronate isomerase (D-galacturonate) | D-Galacturonate <-> D-Tagaturonate | cytoplasm | 5.3.1.12 | HMPREF0987_RS11030 or HMPREF0987_RS01765 | -
TAGURr: tagaturonate reductase | D-Altronate + Nicotinamide adenine dinucleotide <-> proton + Nicotinamide adenine dinucleotide - reduced + D-Tagaturonate | cytoplasm | 1.1.1.58 | HMPREF0987_RS11000 | -
MNNH: D-mannonate hydrolyase | D-Mannonate -> 2-Dehydro-3-deoxy-D-gluconate + Water | cytoplasm | 4.2.1.8 | HMPREF0987_RS11010 or HMPREF0987_RS01775 | -
DDGLK: 2-dehydro-3-deoxygluconokinase | 2-Dehydro-3-deoxy-D-gluconate + ATP -> 2-Dehydro-3-deoxy-D-gluconate 6-phosphate + ADP + proton | cytoplasm | 2.7.1.178, 2.7.1.45 | HMPREF0987_RS07515 or HMPREF0987_RS07520 | -
RMK2: Rhamnulokinase | ATP + L-xylulose <-> ADP + proton + L-Xylulose 1-phosphate | cytoplasm | 2.7.1.5 | HMPREF0987_RS01605 | -
3DGUR: 3-Dehydro-L-gulonate:NAD+ 2-oxidoreductase | 3-dehydro-L-gulonate + Nicotinamide adenine dinucleotide phosphate <-> (4R,5S)-4,5,6-trihydroxy-2,3-dioxohexanoate + proton + Nicotinamide adenine dinucleotide phosphate - reduced | cytoplasm | 1.1.1.130 | HMPREF0987_RS08890 | -
DOGULNR: 2,3 dioxo-L-gulonate reductase | (4R,5S)-4,5,6-trihydroxy-2,3-dioxohexanoate + proton + Nicotinamide adenine dinucleotide - reduced -> 3-dehydro-L-gulonate + Nicotinamide adenine dinucleotide | cytoplasm | 1.1.1.- | HMPREF0987_RS08890 | -

Genes: HMPREF0987_RS08890, HMPREF0987_RS07515, HMPREF0987_RS07520, HMPREF0987_RS01765, HMPREF0987_RS11030, HMPREF0987_RS11005, HMPREF0987_RS01770, HMPREF0987_RS11010, HMPREF0987_RS01775, HMPREF0987_RS01605, HMPREF0987_RS11000